Exchange and demand reactions in Enterococcus faecium Aus0085
Subsystem of 1305849.3 (emmamglass/PATHGENN), a genome-scale metabolic model of Enterococcus faecium Aus0085. It holds 50 reactions.

Boundary reactions, extracellular, both ways: L-Valine; Nitrate; L-Histidine; Ca2+; L-Glutamate; Sulfate; L-Proline; Citrulline; Nicotinamide; L-Cysteine; Deoxyadenosine; Mg; Co2+; Fe2+; BIOT; K+; Mn2+; Na+; Nitrite; Thiamin; PAN; Phosphate; L-Phenylalanine; Riboflavin; Folate; L-Methionine; Cl-; L-Tryptophan; L-Tyrosine; Deoxycytidine; Pyridoxol; Trithionate; L-Leucine; Thyminose; H2O; H+; Ubiquinol-8; D-mannose-6-phosphate; L-Alanine; L-Arginine; L-Asparagine; L-Aspartate; L-Glutamine; Glycine; L-Isoleucine; L-Lysine; L-Serine; L-Threonine; D-Glucose.
Boundary reactions, cytosol, leaves the system: Biomass.